One subsystem of Recon3D (esig626/Metabolic_Networks), a genome-scale metabolic model of Homo sapiens: 15 reactions and 30 genes.

- H+ + NADPH + Glyoxylate → NADP+ + Glycolate in the cytosol. Glycolate Dehydrogenase (NADP) (EC 1.1.1.79), encoded by GRHPR. PMID 1252411, 15240345, 2689175.
- H+ + NADPH + Glyoxylate → NADP+ + Glycolate in the mitochondrion. Glycolate Dehydrogenase (NADP), Mitochondrial (EC 1.1.1.79), no gene assigned. PMID 1252411, 15240345, 15849464.
- Oxygen + Glycolate → Hydrogen Peroxide + Glyoxylate in the peroxisome. Glycolate Oxidase, Peroxisome (EC 1.1.3.15), encoded by HAO2 or HAO1 or HAO2. PMID 10777549, 4705431, 9038835.
- Oxygen + H2O + Glyoxylate → H+ + Hydrogen Peroxide + Oxalate in the peroxisome. Glyoxylate Oxidase, Peroxisomal (EC 1.1.3.15), encoded by HAO1 or HAO2 or HAO2. PMID 10777549, 4705431, 9038835.
- H+ + 3-Hydroxypyruvate → CO2 + Glycolaldehyde in the cytosol. Hydroxypyruvate Decarboxylase (EC 4.1.1.40), no gene assigned. PMID 3778681.
- D-Xylulose 1-Phosphate ⇌ Dihydroxyacetone Phosphate + Glycolaldehyde in the cytosol. D-Fructose 1-Phosphate D-Glyceraldehyde-3-Phosphate-Lyase (EC 4.1.2.13), encoded by ALDOA or ALDOB or ALDOA or ALDOC or ALDOA. PMID 2996495, 6284103, 6298387.
- H2O + NAD+ + Glycolaldehyde → 2 H+ + NADH + Glycolate in the cytosol. Glycolaldehyde Dehydrogenase (EC 1.2.1.21), encoded by ALDH3A1 or ALDH9A1 or ALDH1A2 or ALDH3A2 or ALDH3B2 or ALDH1A2 or ALDH3B1 or ALDH1A1 or ALDH1A2 or ALDH7A1 or ALDH1A3. PMID 11434452.
- H+ + 3-Hydroxypyruvate → CO2 + Glycolaldehyde in the mitochondrion. Hydroxypyruvate Decarboxylase, Mitochondria (EC 4.1.1.40), no gene assigned. PMID 3778681.
- H2O + NAD+ + Glycolaldehyde → 2 H+ + NADH + Glycolate in the mitochondrion. Glycolaldehyde Dehydrogenase, Mitochondrial (EC 1.2.1.3), encoded by ALDH6A1 or ALDH5A1 or ALDH4A1 or ALDH18A1 or ALDH2 or ALDH5A1 or ALDH1B1 or ALDH4A1. PMID 11434452, 9038835.
- 3 H+ + NADH + 2 3-Hydroxypyruvate → NAD+ + 2 (S)-Glycerate in the cytosol. Hydroxypyruvate Reductase (NADH) (EC 1.1.1.27), encoded by LDHC or LDHD or LDHB or LDHAL6A or (LDHB and LDHA) or LDHAL6B or LDHA or LDHD or LDHC. PMID 14635115, 5635456.
- H+ + NADPH + 3-Hydroxypyruvate → NADP+ + D-Glycerate in the cytosol. Hydroxypyruvate Reductase (NADPH) (EC 1.1.1.79), encoded by GRHPR. PMID 2689175, 9038835.
- ATP + D-Glycerate → H+ + ADP + 2-Phospho-D-Glycerate in the cytosol. Glycerate Kinase (EC 2.7.1.31), no gene assigned. PMID 9038835.
- ATP + D-Xylulose → H+ + ADP + D-Xylulose 1-Phosphate in the cytosol. Ketohexokinase (D-Xylulose) (EC 2.7.1.3), encoded by KHK or KHK. PMID 2996495, 6284103, 6298387.
- H2O + NAD+ + Glyoxylate → 2 H+ + NADH + Oxalate in the cytosol. Glyoxylate Oxidase (EC 1.2.3.5), encoded by LDHA or UEVLD or (LDHB and LDHA) or LDHD or LDHAL6B or LDHB or LDHAL6A or LDHC or LDHD or LDHC. PMID 12768081, 9038835, 9604807, 9783918.
- H2O + 2-Phosphonatoglycolate → Orthophosphate + Glycolate in the cytosol. Phosphoglycolate Phosphatase (EC 3.1.3.18), encoded by PGP. PMID 2164460, 6290284.

Genes: ALDOA, ALDOB, ALDOC, ALDH6A1, ALDH5A1, ALDH4A1, ALDH18A1, ALDH2, ALDH1B1, HAO1, HAO2, GRHPR, LDHC, LDHD, LDHB, LDHAL6A, LDHA, LDHAL6B, KHK, ALDH3A1, ALDH9A1, ALDH1A2, ALDH3A2, ALDH3B2, ALDH3B1, ALDH1A1, ALDH7A1, ALDH1A3, UEVLD, PGP

Subsystem: Glyoxylate and dicarboxylate metabolism